One subsystem of AGORA2 Escherichia coli O157 H7 EDL933, a genome-scale metabolic model of Escherichia coli O157 H7 EDL933, version 2.01: 27 reactions and 45 genes.

1. arabinose-5-phosphate isomerase, EC 5.3.1.13
   D-ribulose 5-phosphate(2-) <-> D-Arabinose 5-phosphate  (cytosol)
   Genes: Z_RS21460 or Z_RS19485

2. L-Arabitol:NAD+ 1-oxidoreductase
   L-arabinitol + NAD+ <-> L-arabinose + H+ + NADH  (cytosol)
   Genes: WP_001186359.1

3. L-arabinitol:NADP oxidoreductase, EC 1.1.1.21
   L-arabinitol + NADP+ <-> L-arabinose + H+ + NADPH  (cytosol)
   Genes: WP_001186359.1

4. L-arabinose isomerase, EC 5.3.1.4
   L-arabinose <-> L-Ribulose  (cytosol)
   Genes: (WP_000151715.1 or Z_RS00340) or (Z_RS14995 or Z_RS12345 or Z_RS15085 or WP_001170658.1)

5. altronate hydrolase, EC 4.2.1.7
   D-Altronate -> 2-Dehydro-3-deoxy-D-gluconate + H2O  (cytosol)
   Genes: WP_001199352.1 or Z_RS20915

6. 2-dehydro-3-deoxygluconokinase, EC 2.7.1.178, 2.7.1.45
   2-Dehydro-3-deoxy-D-gluconate + ATP -> 2-Dehydro-3-deoxy-D-gluconate 6-phosphate + ADP + H+  (cytosol)
   Genes: Z_RS23210

7. 2-deoxy-D-gluconate 3-dehydrogenase
   2-Dehydro-3-deoxy-D-gluconate + NAD+ <-> 2,5-Diketo-3-deoxy-D-gluconate + H+ + NADH  (cytosol)
   Genes: Z_RS19480 or WP_000603524.1

8. 2-deoxy-D-gluconate 3-dehydrogenase
   2-Deoxy-D-gluconate + NAD+ <-> 3-Dehydro-2-deoxy-D-gluconate + H+ + NADH  (cytosol)
   Genes: Z_RS19480 or WP_000603524.1

9. D ribose aldose ketose isomerase
   D-ribose <-> D-ribulose  (cytosol)
   Genes: Z_RS11790

10. L-Galactono-1,4-lactone:oxygen 3-oxidoreductase
   L-Galactono-1,4-lactone + O2 <-> L-ascorbate + Hydrogen peroxide + H+  (cytosol)
   Genes: WP_000853959.1

11. D-Galactono-1,4-lactone hydroxyacylhydrolase
   gamma-D-Galactonolactone + H2O <-> D-Galactonate + H+  (cytosol)
   Genes: WP_000635546.1

12. ATP:D-galacturonate 1-phosphotransferase
   ATP + D-Galacturonate <-> ADP + D-Galacturonate 1-phosphate  (cytosol)
   Genes: WP_001295424.1

13. glucuronate isomerase (D-glucuronate), EC 5.3.1.12
   D-glucuronate <-> D-Fructuronate  (cytosol)
   Genes: WP_000187464.1 or Z_RS20920

14. Mannonate oxidoreductase, EC 1.1.1.57
   D-Mannonate + NAD+ <-> D-Fructuronate + H+ + NADH  (cytosol)
   Genes: (Z_RS27755 or WP_000527824.1 or Z_RS10125) or WP_000208194.1

15. glucuronate isomerase (D-galacturonate), EC 5.3.1.12
   D-Galacturonate <-> D-Tagaturonate  (cytosol)
   Genes: WP_000187464.1 or Z_RS20920

16. tagaturonate reductase, EC 1.1.1.58
   D-Altronate + NAD+ <-> H+ + NADH + D-Tagaturonate  (cytosol)
   Genes: Z_RS10250 or WP_000854657.1

17. 3-keto-L-gulonate 6-phosphate decarboxylase, EC 4.1.1.85
   3-keto-L-gulonate-6-phosphate + H+ -> CO2 + L-Xylulose 5-phosphate  (cytosol)
   Genes: Z_RS27175

18. L-ribulose-5-phosphate 3-epimerase, EC 5.1.3.22, 5.-.-.-
   L-Ribulose 5-phosphate <-> L-Xylulose 5-phosphate  (cytosol)
   Genes: 155864.8.4171_38.peg or 155864.8.5121_37.peg

19. lacaldehyde reductase (R-propane-1,2-diol forming), EC 1.1.1.77
   H+ + (R)-lactaldehyde + NADH <-> (R)-propane-1,2-diol + NAD+  (cytosol)
   Genes: WP_000013588.1 or Z_RS19255

20. Lacaldehyde reductase (R-propane-1,2-diol forming), NADPH, EC 1.1.1.21
   H+ + (R)-lactaldehyde + NADPH <-> (R)-propane-1,2-diol + NADP+  (cytosol)
   Genes: WP_001186359.1

21. D-mannonate hydrolyase, EC 4.2.1.8
   D-Mannonate -> 2-Dehydro-3-deoxy-D-gluconate + H2O  (cytosol)
   Genes: Z_RS27750 or WP_000438579.1

22. ATP:D-ribulose-5-phosphate 1-phosphotransferase, EC 2.7.1.19
   ATP + D-ribulose 5-phosphate(2-) <-> ADP + H+ + D-Ribulose 1,5-bisphosphate  (cytosol)
   Genes: WP_001274703.1 or Z_RS28135

23. L-ribulose-phosphate 4-epimerase, EC 5.1.3.4
   L-Ribulose 5-phosphate <-> D-xylulose 5-phosphate(2-)  (cytosol)
   Genes: Z_RS00335 or WP_000888654.1

24. Rhamnulokinase, EC 2.7.1.5
   ATP + L-xylulose <-> ADP + H+ + L-Xylulose 1-phosphate  (cytosol)
   Genes: WP_000144080.1 or Z_RS25550

25. UDP-glucose 4,6-hydro-lyase (UDP-4-dehydro-6-deoxy-D-glucose-forming)
   UDPglucose <-> H2O + UDP-4-dehydro-6-deoxy-D-glucose  (cytosol)
   Genes: Z_RS27750 or WP_000438579.1

26. UDPglucoseNAD+ oxidoreductase, EC 1.1.1.22
   H2O + 2 NAD+ + UDPglucose <-> 3 H+ + 2 NADH + UDP-D-glucuronate  (cytosol)
   Genes: Z_RS14965 or WP_000704871.1

27. xylose isomerase, EC 5.3.1.5
   aldehydo-D-xylose <-> D-xylulose  (cytosol)
   Genes: (Z_RS23455 or WP_001149589.1) or (WP_000789986.1 or Z_RS26270)

Subsystem: Pentose and glucuronate interconversions